Bordetella_SEED_model (BioSystemsUM/merlinv4_paper), a genome-scale metabolic model of an organism or community that the file does not name: subsystems with one or two reactions
The model file names no subsystems; reactions are grouped by the subsystem or pathway that their identifiers have in BiGG, VMH, KEGG or MetaCyc, so a group may be only a fragment of its pathway.

1. cyclohexane 1 2 dione acylhydrolase decyclizing, EC 3.7.1.11
   H+ + 6-Oxohexanoate <-> H2O + Cyclohexan-1,2-dione  (cytosol_0)
   Genes: BP3135
Subsystem: Caprolactam degradation

1. Guanosine aminohydrolase, EC 3.5.4.15
   H2O + H+ + Guanosine <-> NH3 + Xanthosine  (cytosol_0)
   Genes: BP3774
Subsystem: superpathway of purines degradation in plants

1. sn glycerol 3 phosphate ubiquinone 8 oxidoreductase, EC 1.1.5.3, 1.1.99.5
   Glycerol-3-phosphate + Ubiquinone-8 -> Glycerone-phosphate + Ubiquinol-8  (cytosol_0)
   Genes: BP2644
2. anaerobic glycerol 3 phosphate dehydrogenase, EC 1.1.5.3, 1.1.99.5
   Glycerol-3-phosphate + 2-Demethylmenaquinone 8 -> Glycerone-phosphate + 2-Demethylmenaquinol 8  (cytosol_0)
   Genes: BP2644
Subsystem: glycerol-3-phosphate to cytochrome bo oxidase electron transfer

1. diphosphate phosphohydrolase, EC 3.6.1.1
   H2O + PPi -> 2 Phosphate + H+  (cytosol_0)
   Genes: BP2533
Subsystem: (aminomethyl)phosphonate degradation

1. cis 2 Chloro 4 carboxymethylenebut 2 en 1 4 olide cis trans isomerase, EC 5.2.1.10
   cis-2-Chlorodienelactone <-> trans-2-Chlorodienelactone  (cytosol_0)
   Genes: BP1238
Subsystem: Chlorocyclohexane and chlorobenzene degradation

1. Kievitone-hydrate hydro-lyase, EC 4.2.1.95
   Kievitone hydrate <-> H2O + Kievitone  (cytosol_0)
   Genes: BP2014
Subsystem: kievitone detoxification

1. CTP:ethanolamine-phosphate cytidylyltransferase, EC 2.7.7.14
   CTP + Ciliatine <-> PPi + H+ + CMPciliatine  (cytosol_0)
   Genes: BP2311
2. 2-Phosphonoacetaldehyde phosphonohydrolase, EC 3.11.1.1
   H2O + Phosphonoacetaldehyde -> Phosphate + H+ + Acetaldehyde  (cytosol_0)
   Genes: BP2275
Subsystem: Phosphonate and phosphinate metabolism

1. rxn03872, EC 3.1.2.-, 3.7.1.21
   H2O + 6-Oxo-2-hydroxycyclohexane-1-carboxyl-CoA <-> H+ + 3-Hydroxypimelyl-CoA  (cytosol_0)
   Genes: BP3750
Subsystem: anaerobic aromatic compound degradation (Thauera aromatica)

1. N D 1 carboxyethyl beta alanine NAD plus oxidoreductase beta alanine forming, EC 1.5.1.26
   H2O + NAD + beta-Alanopine <-> NADH + Pyruvate + H+ + beta-Alanine  (cytosol_0)
   Genes: BP3155
Subsystem: pyruvate fermentation to opines

1. 3S citryl CoA oxaloacetate lyase acetyl CoA forming, EC 4.1.3.34
   (3S)-Citryl-CoA <-> Acetyl-CoA + Oxaloacetate + H+  (cytosol_0)
   Genes: BP3242
2. Succinate:(acceptor) oxidoreductase, EC 1.3.99.1
   Fumarate + FADH2 -> FAD + Succinate + H+  (cytosol_0)
   Genes: BP2363 or BP2362 or (unknown gene and BP2360 and BP2361)
Subsystem: Carbon fixation pathways in prokaryotes

1. malonyl-CoA:4-coumaroyl-CoA malonyltransferase (cyclizing, reducing), EC 1.3.1.-, 2.3.1.170, 2.3.1.74
   NADPH + 4 H+ + 3 Malonyl-CoA + 4-Coumaroyl-CoA <-> H2O + NADP + 4 CoA + 3 CO2 + Isoliquiritigenin  (cytosol_0)
   Genes: BP2759
Subsystem: Flavonoid biosynthesis

1. L-Citrulline N5-carbamoyldihydrolase, EC 3.5.1.20
   H2O + 2 H+ + Citrulline <-> CO2 + NH3 + Ornithine  (cytosol_0)
   Genes: BP0474
Subsystem: L-proline biosynthesis II (from arginine)

1. rxn03639, EC 1.4.3.21, 1.4.3.22
   H2O + O2 + N-Methylputrescine <-> NH3 + H2O2 + 4-Methylaminobutanal  (cytosol_0)
   Genes: BP2602
Subsystem: N-methyl-Δ1-pyrrolinium cation biosynthesis

1. (5-Glutamyl)-peptide:amino-acid 5-glutamyltransferase, EC 2.3.2.2
   L-Glutamate + L-3-Cyanoalanine <-> H2O + gamma-Glutamyl-beta-cyanoalanine  (cytosol_0)
   Genes: BP2693 or BP0252 or BP3052
2. (Z)-phenylacetaldehyde-oxime hydro-lyase, EC 4.99.1.7
   (Z)-Phenylacetaldehyde oxime <-> H2O + Benzyl cyanide  (cytosol_0)
   Genes: BP1221 or BP2228
Subsystem: Cyanoamino acid metabolism

1. sucrose sucrose 1 beta D fructosyltransferase, EC 2.4.1.99
   2 Sucrose <-> D-Glucose + 1F-beta-D-Fructosylsucrose  (cytosol_0)
   Genes: BP3583
Subsystem: fructan biosynthesis

1. ATP 3 dephospho CoA 5 triphosphoribosyltransferase, EC 2.4.2.52, 2.7.8.25
   ATP + Dephospho-CoA <-> Adenine + 2'-(5''-triphosphoribosyl)-3'-dephospho-CoA  (cytosol_0)
   Genes: BP1052
Subsystem: citrate lyase activation

1. 2,5-Dihydro-5-oxofuran-2-acetate lyase (decyclizing), EC 5.5.1.1
   Muconolactone <-> H+ + cis,cis-Muconate  (cytosol_0)
   Genes: BP1161
2. 5 oxo 2 5 dihydrofuran 2 acetate delta3 delat2 isomerase, EC 5.3.3.4
   Muconolactone <-> 3-oxoadipate-enol-lactone  (cytosol_0)
   Genes: BP0223
Subsystem: catechol degradation to beta-ketoadipate

1. rxn03762, EC 2.5.1.66
   L-Arginine + Glyceraldehyde3-phosphate <-> Phosphate + H+ + L-N2-(2-Carboxyethyl)arginine  (cytosol_0)
   Genes: BP3766
Subsystem: Clavulanic acid biosynthesis

1. (S)-3-Hydroxybutanoyl-CoA:NADP+ oxidoreductase, EC 1.1.1.157, 1.1.1.36
   NADP + 3-Hydroxybutanoyl-CoA <-> NADPH + 2 H+ + Acetoacetyl-CoA  (cytosol_0)
   Genes: BP1917 or BP0217
Subsystem: acetyl-CoA fermentation to butanoate II

1. 2,4'-dihydroxyacetophenone oxidoreductase (C-C-bond-cleaving), EC 1.13.11.41
   O2 + Resacetophenone <-> Formate + 2 H+ + 4-Hydroxybenzoate  (cytosol_0)
   Genes: BP3664
Subsystem: Bisphenol degradation

1. Glutathione: 15-HPETE oxidoreductase, EC 1.11.1.9
   2 GSH + 15(S)-HPETE <-> H2O + Oxidized glutathione + 15(S)-HETE  (cytosol_0)
   Genes: BP1301
2. Glutathione: 5-HPETE oxidoreductase, EC 1.11.1.9
   2 GSH + 5(S)-HPETE <-> H2O + Oxidized glutathione + 5-HETE  (cytosol_0)
   Genes: BP1301
Subsystem: Arachidonic acid metabolism

1. ATP:lipoate adenylyltransferase, EC 2.7.7.63
   ATP + Lipoate <-> PPi + Lipoyl-AMP  (cytosol_0)
   Genes: BP1298 or BP1297
Subsystem: Lipoic acid metabolism

1. S Adenosyl L methionine 16 methoxy 2 3 dihydro 3 hydroxytabersonine N methyltransferase, EC 2.1.1.99
   S-Adenosyl-L-methionine + 16-Methoxy-2,3-dihydro-3-hydroxytabersonine <-> S-Adenosyl-homocysteine + H+ + Deacetoxyvindoline  (cytosol_0)
   Genes: BP2850
Subsystem: Indole alkaloid biosynthesis

1. ornithine racemase, EC 5.1.1.10, 5.1.1.12, 5.1.1.9
   Ornithine <-> D-Ornithine  (cytosol_0)
   Genes: BP0669
2. arginine racemase, EC 5.1.1.9
   L-Arginine <-> D-Arginine  (cytosol_0)
   Genes: BP0669
Subsystem: D-Arginine and D-ornithine metabolism

1. Superoxide:superoxide oxidoreductase, EC 1.15.1.1
   2 H+ + 2 O2- -> O2 + H2O2  (cytosol_0)
   Genes: BP2761 or BP2067 or BP0193
Subsystem: superoxide radicals degradation

1. GTP 7,8-8,9-dihydrolase, EC 3.5.4.16
   H2O + GTP -> Formate + H+ + 7,8-Dihydroneopterin 3'-triphosphate  (cytosol_0)
   Genes: BP2797
2. 1,4-dihydroxy-2-naphthoate octaprenyltransferase, EC 2.5.1.74
   Farnesylfarnesylgeraniol + 1-4-Dihydroxy-2-naphthoate -> 2-Demethylmenaquinol 8 + CO2 + PPi  (cytosol_0)
   Genes: unknown gene
Subsystem: superpathway of chorismate metabolism

1. trans-3-Chloro-2-propene-1-ol:NAD+ oxidoreductase, EC 1.1.1.1
   NAD + trans-3-Chloro-2-propene-1-ol <-> NADH + H+ + 3-Chloroallyl aldehyde  (cytosol_0)
   Genes: BP2820 or BP2601
2. cis-3-Chloro-2-propene-1-ol:NAD+ oxidoreductase, EC 1.1.1.1
   NAD + cis-3-Chloro-2-propene-1-ol <-> NADH + H+ + cis-3-Chloroallyl aldehyde  (cytosol_0)
   Genes: BP2820 or BP2601
Subsystem: Chloroalkane and chloroalkene degradation

1. Acetoin racemase, EC 5.1.2.4
   ACTN <-> (S)-Acetoin  (cytosol_0)
   Genes: BP3266
2. Acetoacetate:CoA ligase (AMP-forming), EC 6.2.1.16
   ATP + CoA + Acetoacetate -> PPi + AMP + H+ + Acetoacetyl-CoA  (cytosol_0)
   Genes: (BP0532 or BP0329 or BP0930 or BP1099 or BP3246 or BP2811 or BP0778 or BP0624) and unknown gene
Subsystem: Butanoate metabolism

1. Farnesyl diphosphate Isopentenyl diphosphate farnesyl cistransferase, EC 2.5.1.-
   Isopentenyldiphosphate + Farnesyldiphosphate -> PPi + H+ + trans,trans,cis-Geranylgeranyl diphosphate  (cytosol_0)
   Genes: BP1423
Subsystem: rubber biosynthesis

1. heptosyltransferase I (LPS core synthesis), EC 2.4.-.-
   3 H+ + ADP-L-glycero-D-manno-heptose + kdo2-lipid a -> ADP + heptosyl-kdo2-lipidA  (cytosol_0)
   Genes: unknown gene
2. heptosyltransferase II (LPS core synthesis), EC 2.-.-.-
   ADP-L-glycero-D-manno-heptose + heptosyl-kdo2-lipidA <-> ADP + heptosyl-heptosyl-kdo2-lipidA  (cytosol_0)
   Genes: BP2322
Subsystem: Lipid A-core biosynthesis (E. coli K-12)

1. dimethylallyl-diphosphate:leachianone-G 2''-dimethylallyltransferase, EC 2.5.1.71
   DMAPP + Leachianone G <-> PPi + H+ + Sophoraflavanone G  (cytosol_0)
   Genes: BP0243
Subsystem: sophoraflavanone G biosynthesis

1. nitrile glutathione R transferase, EC 1.14.13.50, 2.5.1.18, 2.7.1.59
   GSH + R-CN <-> H+ + HCN + R-S-Glutathione  (cytosol_0)
   Genes: BP1220
Subsystem: Fluorobenzoate degradation

1. primary amine oxidase, EC 1.4.3.21
   O2 + N-Methylputrescine <-> NH3 + H2O2 + 1-Methylpyrrolinium  (cytosol_0)
   Genes: BP2602
2. primary amine oxidase, EC 1.4.3.21
   H2O + O2 + Cadaverine <-> NH3 + H2O2 + 5-Aminopentanal  (cytosol_0)
   Genes: BP2602
Subsystem: Tropane, piperidine and pyridine alkaloid biosynthesis

1. S-(hydroxymethyl)glutathione:NADP+ oxidoreductase, EC 1.1.1.284
   NADP + S-(Hydroxymethyl)glutathione <-> NADPH + H+ + S-Formylglutathione  (cytosol_0)
   Genes: BP3751
Subsystem: formaldehyde oxidation II (glutathione-dependent)

1. CTP:N-methylethanolamine-phosphate cytidylyltransferase, EC 2.7.7.57
   CTP + N-Methylethanolamine phosphate <-> PPi + CDP-N-methylethanolamine  (cytosol_0)
   Genes: BP0865
Subsystem: superpathway of phospholipid biosynthesis II (plants)

1. F1 ATPase, EC 3.6.3.14, 7.1.2.2
   ADP [cytosol_0] + Phosphate [cytosol_0] + 4 H+ [extracellular_0] <-> H2O [cytosol_0] + ATP [cytosol_0] + 3 H+ [cytosol_0]
   Genes: BP3285 and unknown genes and BP3281 and BP3286 and BP3287 and BP3289 and unknown gene and BP3288
Subsystem: ATP biosynthesis

1. 4-(hydroxymethyl)benzenesulfonate:NAD+ oxidoreductase, EC 1.1.1.257
   NAD + 4-Sulfobenzyl alcohol <-> NADH + H+ + 4-Sulfobenzaldehyde  (cytosol_0)
   Genes: BP0466
2. (3S)-3-Hydroxyacyl-CoA:NAD+ oxidoreductase, EC 1.1.1.35
   NAD + (Hydroxymethylphenyl)succinyl-CoA <-> NADH + H+ + Benzoylsuccinyl-CoA  (cytosol_0)
   Genes: BP2038 or BP0669 or BP2770
Subsystem: Toluene degradation

1. S-adenosyl-L-methionine:uroporphyrinogen-III C-methyltransferase, EC 2.1.1.107
   S-Adenosyl-L-methionine + UroporphyrinogenIII <-> S-Adenosyl-homocysteine + H+ + Precorrin 1  (cytosol_0)
   Genes: BP1055
2. S-adenosyl-L-methionine:precorrin-1 C-methyltransferase, EC 2.1.1.107
   S-Adenosyl-L-methionine + Precorrin 1 <-> S-Adenosyl-homocysteine + Precorrin 2  (cytosol_0)
   Genes: BP1055
Subsystem: adenosylcobalamin biosynthesis II (aerobic)

1. D-lactate dehydrogenase, EC 1.1.-.-, 1.1.2.4, 1.1.5.-
   D-Lactate + Ubiquinone-8 -> Pyruvate + Ubiquinol-8  (cytosol_0)
   Genes: BP0651
Subsystem: superpathway of methylglyoxal degradation

1. dihydronicotinamide adenine dinucleotide coenzyme Q reductase, EC 1.6.5.2, 1.6.5.3, 1.6.5.9
   NADH + H+ + Ubiquinone-8 -> NAD + Ubiquinol-8  (cytosol_0)
   Genes: BP3491
2. fumarate reductase complex ie FRD involved in anaerobic respiration repressed in aerobic respiration, EC 1.3.5.1, 1.3.99.1
   Succinate + Ubiquinone-8 <-> Fumarate + Ubiquinol-8  (cytosol_0)
   Genes: BP2361 or unknown genes and BP2362 and BP2363 and unknown gene) or (BP2360 and BP2361)
Subsystem: aerobic respiration I (cytochrome c)

1. geranylgeranyl diphosphate isopentenyl diphosphate transtransferase, EC 2.5.1.81
   Isopentenyldiphosphate + Geranylgeranyl diphosphate -> PPi + H+ + pendp  (cytosol_0)
   Genes: BP0751
Subsystem: ophiobolin F biosynthesis

1. CMP N acetylneuraminate alpha N acetylneuraminyl 2 3 beta D galactoside alpha 2 8 N acetylneuraminyltransferase, EC 2.4.99.8
   CMP-N-acetylneuraminate + GM3 <-> CMP + H+ + GD3  (cytosol_0)
   Genes: BP2799
Subsystem: Glycosphingolipid biosynthesis - ganglio series

1. trans 2 hexenoyl CoA reductase NAD plus, EC 1.3.1.44
   NADH + H+ + (2E)-Hexenoyl-CoA -> NAD + Hexanoyl-CoA  (cytosol_0)
   Genes: BP3191
Subsystem: pyruvate fermentation to hexanol (engineered)

1. 2-Isopentenyl-diphosphate:ATP delta2-isopentenyltransferase, EC 2.5.1.-, 2.5.1.112
   ATP + DMAPP <-> PPi + H+ + Isopentenyl-ATP  (cytosol_0)
   Genes: BP1076
2. 2-Isopentenyl-diphosphate:ADP delta2-isopentenyltransferase, EC 2.5.1.-, 2.5.1.112
   ADP + DMAPP <-> PPi + H+ + Isopentenyl-ADP  (cytosol_0)
   Genes: BP1076
Subsystem: Zeatin biosynthesis

1. acyl coenzyme A ligase, EC 6.2.1.3
   ATP + CoA + ocdca -> PPi + AMP + H+ + strcoa  (cytosol_0)
   Genes: BP3246 or BP2811 or BP0778 or BP0624 or BP0329 or BP0532 or BP0930 or BP1099
2. acyl coenzyme A ligase, EC 6.2.1.3
   ATP + CoA + Myristic acid -> PPi + AMP + H+ + Myristoyl-CoA  (cytosol_0)
   Genes: BP2811 or BP3246 or BP0624 or BP0778 or BP1099 or BP0930 or BP0329 or BP0532
Subsystem: long-chain fatty acid activation

1. rxn04658, EC 1.2.1.-
   NADPH + H+ + N2-Acetyl-L-aminoadipyl-delta-phosphate -> NADP + Phosphate + N2-Acetyl-L-aminoadipate semialdehyde  (cytosol_0)
   Genes: BP1484
Subsystem: L-lysine biosynthesis V

1. isobutyryl CoA dehydrogenase, EC 1.3.8.-
   FADH2 + Methacrylyl-CoA -> FAD + H+ + Isobutyryl-CoA  (cytosol_0)
   Genes: BP1445
Subsystem: L-valine degradation I

1. 2E 6E farnesyl diphosphate lyase 3E 6E alpha farnesene forming, EC 4.2.3.46
   Farnesyldiphosphate <-> PPi + H+ + alpha-Farnesene  (cytosol_0)
   Genes: BP1462
Subsystem: Sesquiterpenoid and triterpenoid biosynthesis

1. biuret amidohydrolase, EC 3.5.1.84
   H2O + Biuret <-> NH3 + Allophanate  (cytosol_0)
   Genes: BP0039 or BP0552
Subsystem: Atrazine degradation

1. 2 Oxoglutarate dehydrogenase complex, EC 1.2.1.M9, 1.2.4.2, 1.8.1.4
   NAD + CoA + 2-Oxoglutarate <-> NADH + CO2 + Succinyl-CoA  (cytosol_0)
   Genes: BP1124 or BP1126 or BP1125
Subsystem: superpathway of cytosolic glycolysis (plants), pyruvate dehydrogenase and TCA cycle

1. 5 fluorouridine monophosphate diphosphate phospho alpha D ribosyl transferase, EC 2.4.2.10
   PRPP + 5-FU <-> PPi + 5-Fluorouridine monophosphate  (cytosol_0)
   Genes: BP1415
2. 5'-deoxy-5-fluorocytidine aminohydrolase, EC 3.5.4.5
   H2O + H+ + 5'-Deoxy-5-fluorocytidine <-> NH3 + Doxifluridine  (cytosol_0)
   Genes: BP0990 or BP2522
Subsystem: Drug metabolism - other enzymes

1. 2 dehydro 3 deoxy D galactonate 6 phosphate D glyceraldehyde 3 phosphate lyase pyruvate forming, EC 4.1.2.21, 4.1.2.55
   2-Dehydro-3-deoxy-D-galactonate 6-phosphate <-> Pyruvate + Glyceraldehyde3-phosphate  (cytosol_0)
   Genes: BP3274
Subsystem: Galactose metabolism

1. hydrogen-sulfide:NADP+ oxidoreductase, EC 1.8.1.2, 1.8.2.2
   3 H2O + 3 NADP + H2S <-> 3 NADPH + 3 H+ + Sulfite  (cytosol_0)
   Genes: BP3432 and unknown gene
Subsystem: Sulfur metabolism

1. dTDP-4-amino-4,6-dideoxy-D-glucose ammonia-lyase(dTDP-3-oxo-4,6-dideoxy-D-glucose-forming), EC 4.3.1.-
   dTDP-4-amino-4,6-dideoxy-D-glucose <-> NH3 + dTDP-3-oxo-4,6-dideoxy-D-glucose  (cytosol_0)
   Genes: BP0354 or BP1505
Subsystem: Polyketide sugar unit biosynthesis

1. 3-mercaptopyruvate:cyanide sulfurtransferase, EC 2.8.1.2
   HCN + Mercaptopyruvate <-> Pyruvate + H+ + Thiocyanate  (cytosol_0)
   Genes: BP2718
Subsystem: L-cysteine degradation III

1. geranyl-diphosphate diphosphate-lyase [(3R)-linalool-forming], EC 4.2.3.26
   H2O + Geranyldiphosphate <-> PPi + H+ + Linalool  (cytosol_0)
   Genes: BP1806
Subsystem: Monoterpenoid biosynthesis

1. D arabinose 5 phosphate aldose ketose isomerase, EC 5.3.1.13
   D-Ribulose5-phosphate -> D-Arabinose5-phosphate  (cytosol_0)
   Genes: unknown gene
Subsystem: superpathway of (Kdo)2-lipid A biosynthesis